Pathway: Lysine biosynthesis - Pseudomonas sp. NC02
KEGG pathway psnc00300
Organism: Pseudomonas sp. NC02 (Prokaryotes > Bacteria > other Gammaproteobacteria > Pseudomonas)
Genes are placed on KEGG's reference pathway by orthology. The organism may not use every step.
Only part of this genome's gene assignments is listed here.
Class: Metabolism > Amino acid metabolism

Lysine biosynthesis, succinyl-DAP pathway, aspartate => lysine (module M00016, complete in this genome):
Step 1: L-Aspartate => 4-Phospho-L-aspartate. ATP + L-Aspartate <=> ADP + 4-Phospho-L-aspartate (R00480, EC 2.7.2.4). Catalysed by aspartate kinase: C0058_24495.
Step 2: 4-Phospho-L-aspartate => L-Aspartate 4-semialdehyde. L-Aspartate 4-semialdehyde + Orthophosphate + NADP+ <=> 4-Phospho-L-aspartate + NADPH + H+ (R02291, EC 1.2.1.11). Catalysed by aspartate-semialdehyde dehydrogenase: asd (C0058_10630).
Step 3: L-Aspartate 4-semialdehyde => (2S,4S)-4-Hydroxy-2,3,4,5-tetrahydrodipicolinate. L-Aspartate 4-semialdehyde + Pyruvate <=> (2S,4S)-4-Hydroxy-2,3,4,5-tetrahydrodipicolinate + H2O (R10147, EC 4.3.3.7). Catalysed by 4-hydroxy-tetrahydrodipicolinate synthase: C0058_06995, C0058_07345, dapA (C0058_17665).
Step 4: (2S,4S)-4-Hydroxy-2,3,4,5-tetrahydrodipicolinate => 2,3,4,5-Tetrahydrodipicolinate. 2,3,4,5-Tetrahydrodipicolinate + NAD+ + H2O <=> (2S,4S)-4-Hydroxy-2,3,4,5-tetrahydrodipicolinate + NADH + H+ (R04198, EC 1.17.1.8). Catalysed by 4-hydroxy-tetrahydrodipicolinate reductase: C0058_03970. Alternatively: 2,3,4,5-Tetrahydrodipicolinate + NADP+ + H2O <=> (2S,4S)-4-Hydroxy-2,3,4,5-tetrahydrodipicolinate + NADPH + H+ (R04199, EC 1.17.1.8). Catalysed by 4-hydroxy-tetrahydrodipicolinate reductase: C0058_03970.
Step 5: 2,3,4,5-Tetrahydrodipicolinate => N-Succinyl-2-L-amino-6-oxoheptanedioate. Succinyl-CoA + 2,3,4,5-Tetrahydrodipicolinate + H2O <=> CoA + N-Succinyl-2-L-amino-6-oxoheptanedioate (R04365, EC 2.3.1.117). Catalysed by 2,3,4,5-tetrahydropyridine-2,6-dicarboxylate N-succinyltransferase: dapD (C0058_06200).
Step 6: N-Succinyl-2-L-amino-6-oxoheptanedioate <=> N-Succinyl-LL-2,6-diaminoheptanedioate. N-Succinyl-LL-2,6-diaminoheptanedioate + 2-Oxoglutarate <=> N-Succinyl-2-L-amino-6-oxoheptanedioate + L-Glutamate (R04475, EC 2.6.1.17). Catalysed by acetylornithine/N-succinyldiaminopimelate aminotransferase: C0058_09080, C0058_29765; N-succinyldiaminopimelate aminotransferase: dapC (C0058_06215).
Step 7: N-Succinyl-LL-2,6-diaminoheptanedioate => LL-2,6-Diaminoheptanedioate. N-Succinyl-LL-2,6-diaminoheptanedioate + H2O <=> Succinate + LL-2,6-Diaminoheptanedioate (R02734, EC 3.5.1.18). Catalysed by succinyl-diaminopimelate desuccinylase: C0058_06170.
Step 8: LL-2,6-Diaminoheptanedioate <=> meso-2,6-Diaminoheptanedioate (R02735, EC 5.1.1.7). Catalysed by diaminopimelate epimerase: dapF (C0058_13960), C0058_20605, C0058_31510.
Step 9: meso-2,6-Diaminoheptanedioate => L-Lysine. meso-2,6-Diaminoheptanedioate <=> L-Lysine + CO2 (R00451, EC 4.1.1.20). Catalysed by diaminopimelate decarboxylase: lysA (C0058_31505).

Further reactions:
* meso-2,6-Diaminoheptanedioate => UDP-N-acetylmuramoyl-L-alanyl-gamma-D-glutamyl-meso-2,6-diaminopimelate. ATP + UDP-N-acetylmuramoyl-L-alanyl-D-glutamate + meso-2,6-Diaminoheptanedioate <=> ADP + Orthophosphate + UDP-N-acetylmuramoyl-L-alanyl-gamma-D-glutamyl-meso-2,6-diaminopimelate (R02788, EC 6.3.2.13). Catalysed by UDP-N-acetylmuramoyl-L-alanyl-D-glutamate--2,6-diaminopimelate ligase: C0058_27125.
* UDP-N-acetylmuramoyl-L-alanyl-gamma-D-glutamyl-meso-2,6-diaminopimelate => UDP-N-acetylmuramoyl-L-alanyl-D-glutamyl-6-carboxy-L-lysyl-D-alanyl-D-alanine. ATP + UDP-N-acetylmuramoyl-L-alanyl-gamma-D-glutamyl-meso-2,6-diaminopimelate + D-Alanyl-D-alanine <=> ADP + Orthophosphate + UDP-N-acetylmuramoyl-L-alanyl-D-glutamyl-6-carboxy-L-lysyl-D-alanyl-D-alanine (R04617, EC 6.3.2.10). Catalysed by UDP-N-acetylmuramoyl-tripeptide--D-alanyl-D-alanine ligase: C0058_27120.
* L-Homoserine <=> L-Aspartate 4-semialdehyde. L-Homoserine + NAD+ <=> L-Aspartate 4-semialdehyde + NADH + H+ (R01773, EC 1.1.1.3). Catalysed by homoserine dehydrogenase: C0058_05820.
* L-Homoserine <=> L-Aspartate 4-semialdehyde. L-Homoserine + NADP+ <=> L-Aspartate 4-semialdehyde + NADPH + H+ (R01775, EC 1.1.1.3). Catalysed by homoserine dehydrogenase: C0058_05820.

Modules complete in this genome:
* Lysine biosynthesis, succinyl-DAP pathway, aspartate => lysine (M00016)
